Cysteine and methionine metabolism in Saccharomyces cerevisiae S288C
Subsystem of Model Exported from COBRA Toolbox (hongzhonglu/yeast_GEM_multi_omics_analysis), a genome-scale metabolic model of Saccharomyces cerevisiae S288C. It holds 26 reactions and 30 genes.

1. 5'-methylthioadenosine phosphorylase
   5'-S-methyl-5'-thioadenosine + phosphate -> adenine + S-methyl-5-thio-alpha-D-ribose 1-phosphate  (cytoplasm)
   Genes: MEU1 [YLR017W]

2. 5-methylthioribose-1-phosphate isomerase
   S-methyl-5-thio-alpha-D-ribose 1-phosphate <-> S-methyl-5-thio-D-ribulose 1-phosphate  (cytoplasm)
   Genes: MRI1 [YPR118W]

3. 5-methylthio-5-deoxy-D-ribulose 1-phosphate dehydratase
   S-methyl-5-thio-D-ribulose 1-phosphate -> 5-(methylsulfanyl)-2,3-dioxopentyl phosphate + H2O  (cytoplasm)
   Genes: MDE1 [YJR024C]
   Note: MetaNetX ID curated (PR #220)

4. 2,3-diketo-5-methylthio-1-phosphopentane degradation reaction
   5-(methylsulfanyl)-2,3-dioxopentyl phosphate + 3 H2O -> 4-methylthio-2-oxobutanoate + formate + 6 H+ + phosphate  (cytoplasm)
   Genes: UTR4 [YEL038W] and ADI1 [YMR009W]

5. 2-keto-4-methylthiobutyrate transamination
   4-methylthio-2-oxobutanoate + L-glutamate -> 2-oxoglutarate + L-methionine  (cytoplasm)
   Genes: BAT1 [YHR208W] or BAT2 [YJR148W] or ARO8 [YGL202W] or ARO9 [YHR137W]

6. 2-aminobutanoate:2-oxoglutarate aminotransferase
   2-oxobutanoate + L-glutamate <-> 2-oxoglutarate + 2-aminobutanoate  (cytoplasm)
   Note: added after the Biolog update (PR #149); 2-aminobutanoate_N Source

7. methionine adenosyltransferase
   ATP + H2O + L-methionine -> diphosphate + phosphate + S-adenosyl-L-methionine  (cytoplasm)
   Genes: SAM2 [YDR502C] or SAM1 [YLR180W]

8. diphthine synthase
   2-(3-amino-3-carboxypropyl)-L-histidine + S-adenosyl-L-methionine -> 2-[3-carboxy-3-(methylammonio)propyl]-L-histidine + H+ + S-adenosyl-L-homocysteine  (cytoplasm)
   Genes: DPH5 [YLR172C]

9. adenosylhomocysteinase
   H2O + S-adenosyl-L-homocysteine -> adenosine + L-homocysteine  (cytoplasm)
   Genes: SAH1 [YER043C]

10. 5-methyltetrahydropteroyltriglutamate-homocysteine S-methyltransferase
   5-methyltetrahydropteroyltri-L-glutamic acid + L-homocysteine -> L-methionine + tetrahydropteroyltri-L-glutamic acid  (cytoplasm)
   Genes: MET6 [YER091C]

11. L-methionine:oxidized-thioredoxin S-oxidoreductase
   H2O + L-methionine + TRX1 disulphide <-> H+ + TRX1 + L-Methionine S-oxide  (cytoplasm)
   Genes: YKL069W
   Note: added after new annotation (PR #142) | model.S(601,3569) curated (PR #222)

12. N-Acyl-Aliphatic-L-Amino Acid Amidohydrolase
   H2O + N(alpha)-acetyl-L-methionine <-> acetate + L-methionine  (cytoplasm)
   Note: added after the Biolog update (PR #149); N(alpha)-acetyl-L-methionine_S Source

13. homocysteine S-methyltransferase
   L-homocysteine + S-adenosyl-L-methionine -> H+ + L-methionine + S-adenosyl-L-homocysteine  (cytoplasm)
   Genes: MHT1 [YLL062C] or SAM4 [YPL273W]

14. methionine synthase
   5-methyltetrahydrofolate + L-homocysteine -> L-methionine + THF  (cytoplasm)
   Genes: MET6 [YER091C]
   Note: model.S(601,584) curated (PR #222)

15. O4-succinyl-L-homoserine:hydrogen sulfide S-(3-amino-3-carboxypropyl)transferase; O-succinyl-L-homoserine succinate-lyase (adding hydrogen sulfide)
   hydrogen sulfide + O-succinyl-L-homoserine <-> L-homocysteine + succinate  (cytoplasm)
   Genes: STR2 [YJR130C] or HSU1 [YLL058W] or YML082W

16. O-succinylhomoserine lyase (L-cysteine)
   L-cysteine + O-succinyl-L-homoserine <-> H+ + L-cystathionine + succinate  (cytoplasm)
   Genes: HSU1 [YLL058W] or YML082W or CYS3 [YAL012W]

17. cystathionine b-lyase
   H2O + L-cystathionine -> ammonium + L-homocysteine + pyruvate  (cytoplasm)
   Genes: IRC7 [YFR055W] or STR3 [YGL184C]

18. cystathionine g-lyase
   H2O + L-cystathionine -> 2-oxobutanoate + ammonium + L-cysteine  (cytoplasm)
   Genes: CYS3 [YAL012W]

19. Amino-Acid N-Acetyltransferase
   CoA + H+ + N-acetyl-L-cysteine <-> acetyl-CoA + L-cysteine  (cytoplasm)

20. homoserine O-trans-acetylase
   acetyl-CoA + L-homoserine -> CoA + O-acetyl-L-homoserine  (cytoplasm)
   Genes: MET2 [YNL277W]

21. O-acetylhomoserine (thiol)-lyase
   hydrogen sulfide + O-acetyl-L-homoserine -> acetate + L-homocysteine  (cytoplasm)
   Genes: MET17 [YLR303W]
   Note: model.S(601,655) curated (PR #222)

22. serine O-acetyltransferase
   acetyl-CoA + L-serine -> CoA + O-acetyl-L-serine  (cytoplasm)
   Genes: ARD1 [YHR013C] and NAT1 [YDL040C] and NAT5 [YOR253W]

23. O-Succinyl-L-homoserine succinate-lyase (deaminating; 2-oxobutanoate-forming)
   H2O + O-succinyl-L-homoserine -> 2-oxobutanoate + ammonium + H+ + succinate  (cytoplasm)
   Genes: HSU1 [YLL058W] or YML082W
   Note: added after new annotation (PR #142) | rxnDirection curated (PR #227)

24. Iron sulfur cluster assembly protein 2, mitochondrial (Iron sulfur cluster scaffold protein 2)
   S-sulfanyl-[L-cysteine desulfurase] + [disordered-form [Fe-S] cluster scaffold protein] -> S-sulfanyl-[cysteine desulfurase]-[disordered-form scaffold protein] complex  (cytoplasm)
   Genes: ISU2 [YOR226C] or ISU1 [YPL135W]
   Note: added after new annotation (PR #142)

25. 3-Sulfino-L-alanine 4-carboxy-lyase
   H2O + 3-sulfino-L-alanine -> H+ + L-alanine + sulphite  (cytoplasm)

26. L-cysteate bisulfite-lyase (deaminating)
   H2O + L-cysteate -> ammonium + H+ + pyruvate + sulphite  (cytoplasm)